MegaModel for ASV00007 from 2 GCFs (ModelSEED/ProjectNotebooks): Exchange/demand reaction
Organism: an organism or community that the file does not name
113 reactions and 97 genes.
The model file names no subsystems; reactions are grouped by the subsystem or pathway that their identifiers have in BiGG, VMH, KEGG or MetaCyc, so a group may be only a fragment of its pathway.

reaction | equation | compartment | EC | gene rule | PMID
DM_atp_c_: Demand for ATP, Cytosolic | ATP + H2O → ADP + H+ + phosphate | cytosol | - | - | -
dreplication: DNA replication | → DNA replication | cytosol | - | Akkermansia_muciniphila_YL44__.RAST.CDS.496 and Akkermansia_muciniphila_YL44__.RAST.CDS.2608 and Akkermansia_muciniphila_YL44__.RAST.CDS.2025 and unknown gene and Akkermansia_muciniphila_YL44__.RAST.CDS.1595 and unknown gene and Akkermansia_muciniphila_YL44__.RAST.CDS.2306 and Akkermansia_muciniphila_YL44__.RAST.CDS.2598 and unknown genes and Akkermansia_muciniphila_YL44__.RAST.CDS.842 and Akkermansia_muciniphila_YL44__.RAST.CDS.1605 and Akkermansia_muciniphila_YL44__.RAST.CDS.423 and Akkermansia_muciniphila_YL44__.RAST.CDS.1162 and Akkermansia_muciniphila_YL44__.RAST.CDS.381 and unknown gene and Akkermansia_muciniphila_YL44__.RAST.CDS.1747 and unknown genes and Akkermansia_muciniphila_YL44__.RAST.CDS.1648 and Akkermansia_muciniphila_YL44__.RAST.CDS.495 and unknown genes | -
pbiosynthesis: Protein biosynthesis | → Protein biosynthesis | cytosol | - | Akkermansia_muciniphila_YL44__.RAST.CDS.759 and Akkermansia_muciniphila_YL44__.RAST.CDS.1949 and Akkermansia_muciniphila_YL44__.RAST.CDS.1192 and Akkermansia_muciniphila_YL44__.RAST.CDS.1069 and Akkermansia_muciniphila_YL44__.RAST.CDS.2096 and Akkermansia_muciniphila_YL44__.RAST.CDS.871 and Akkermansia_muciniphila_YL44__.RAST.CDS.547 and Akkermansia_muciniphila_YL44__.RAST.CDS.1947 and Akkermansia_muciniphila_YL44__.RAST.CDS.433 and Akkermansia_muciniphila_YL44__.RAST.CDS.163 and Akkermansia_muciniphila_YL44__.RAST.CDS.1956 and Akkermansia_muciniphila_YL44__.RAST.CDS.1946 and Akkermansia_muciniphila_YL44__.RAST.CDS.665 and Akkermansia_muciniphila_YL44__.RAST.CDS.611 and Akkermansia_muciniphila_YL44__.RAST.CDS.1708 and Akkermansia_muciniphila_YL44__.RAST.CDS.1913 and Akkermansia_muciniphila_YL44__.RAST.CDS.1943 and Akkermansia_muciniphila_YL44__.RAST.CDS.1938 and Akkermansia_muciniphila_YL44__.RAST.CDS.1952 and Akkermansia_muciniphila_YL44__.RAST.CDS.47 and Akkermansia_muciniphila_YL44__.RAST.CDS.434 and Akkermansia_muciniphila_YL44__.RAST.CDS.43 and Akkermansia_muciniphila_YL44__.RAST.CDS.2581 and Akkermansia_muciniphila_YL44__.RAST.CDS.1677 and Akkermansia_muciniphila_YL44__.RAST.CDS.2070 and Akkermansia_muciniphila_YL44__.RAST.CDS.1443 and unknown gene and Akkermansia_muciniphila_YL44__.RAST.CDS.613 and Akkermansia_muciniphila_YL44__.RAST.CDS.2398 and Akkermansia_muciniphila_YL44__.RAST.CDS.2097 and Akkermansia_muciniphila_YL44__.RAST.CDS.176 and Akkermansia_muciniphila_YL44__.RAST.CDS.760 and Akkermansia_muciniphila_YL44__.RAST.CDS.395 and Akkermansia_muciniphila_YL44__.RAST.CDS.42 and Akkermansia_muciniphila_YL44__.RAST.CDS.2149 and Akkermansia_muciniphila_YL44__.RAST.CDS.866 and Akkermansia_muciniphila_YL44__.RAST.CDS.1011 and Akkermansia_muciniphila_YL44__.RAST.CDS.739 and Akkermansia_muciniphila_YL44__.RAST.CDS.566 and Akkermansia_muciniphila_YL44__.RAST.CDS.1950 and Akkermansia_muciniphila_YL44__.RAST.CDS.1908 and Akkermansia_muciniphila_YL44__.RAST.CDS.46 and Akkermansia_muciniphila_YL44__.RAST.CDS.1539 and Akkermansia_muciniphila_YL44__.RAST.CDS.175 and Akkermansia_muciniphila_YL44__.RAST.CDS.2098 and Akkermansia_muciniphila_YL44__.RAST.CDS.1313 and Akkermansia_muciniphila_YL44__.RAST.CDS.1951 and Akkermansia_muciniphila_YL44__.RAST.CDS.1953 and Akkermansia_muciniphila_YL44__.RAST.CDS.1813 and Akkermansia_muciniphila_YL44__.RAST.CDS.45 and Akkermansia_muciniphila_YL44__.RAST.CDS.1945 and Akkermansia_muciniphila_YL44__.RAST.CDS.567 and unknown gene and Akkermansia_muciniphila_YL44__.RAST.CDS.1838 and Akkermansia_muciniphila_YL44__.RAST.CDS.1957 and Akkermansia_muciniphila_YL44__.RAST.CDS.2148 and Akkermansia_muciniphila_YL44__.RAST.CDS.460 and Akkermansia_muciniphila_YL44__.RAST.CDS.177 and Akkermansia_muciniphila_YL44__.RAST.CDS.95 and Akkermansia_muciniphila_YL44__.RAST.CDS.1944 and (Akkermansia_muciniphila_YL44__.RAST.CDS.1469 or Akkermansia_muciniphila_YL44__.RAST.CDS.1468) and unknown gene and Akkermansia_muciniphila_YL44__.RAST.CDS.44 and Akkermansia_muciniphila_YL44__.RAST.CDS.1942 and unknown gene and Akkermansia_muciniphila_YL44__.RAST.CDS.2036 and Akkermansia_muciniphila_YL44__.RAST.CDS.1760 and Akkermansia_muciniphila_YL44__.RAST.CDS.1954 and Akkermansia_muciniphila_YL44__.RAST.CDS.2381 and Akkermansia_muciniphila_YL44__.RAST.CDS.1823 and Akkermansia_muciniphila_YL44__.RAST.CDS.1070 and Akkermansia_muciniphila_YL44__.RAST.CDS.1314 and Akkermansia_muciniphila_YL44__.RAST.CDS.373 and Akkermansia_muciniphila_YL44__.RAST.CDS.703 and Akkermansia_muciniphila_YL44__.RAST.CDS.41 and Akkermansia_muciniphila_YL44__.RAST.CDS.2238 and Akkermansia_muciniphila_YL44__.RAST.CDS.1709 | -
rtranscription: RNA transcription | → RNA transcription | cytosol | - | Akkermansia_muciniphila_YL44__.RAST.CDS.459 and Akkermansia_muciniphila_YL44__.RAST.CDS.702 and Akkermansia_muciniphila_YL44__.RAST.CDS.854 and Akkermansia_muciniphila_YL44__.RAST.CDS.843 and Akkermansia_muciniphila_YL44__.RAST.CDS.77 and unknown gene and Akkermansia_muciniphila_YL44__.RAST.CDS.174 and unknown gene and Akkermansia_muciniphila_YL44__.RAST.CDS.1881 and Akkermansia_muciniphila_YL44__.RAST.CDS.173 and unknown gene and Akkermansia_muciniphila_YL44__.RAST.CDS.2293 and unknown gene | -
Boundary reactions, cytosol, leaves the system: 4-Hydroxy-benzyl alcohol; 5-Methylthio-D-ribose; glycolaldehyde; KDO(2)-lipid IV(A) with laurate.
Boundary reactions, extracellular space, both ways: (S)-propane-1,2-diol; meso-2,6-Diaminoheptanedioate; 4-Aminobutanoate; 4-Aminobenzoate; 5-Methyltetrahydrofolate; protein-linked serine or threonine residue (O-glycosylation site); T antigen (core 1); Tn antigen; Acetate; Acetaldehyde; N-acetyl-D-galactosamine; N-acetyl-D-glucosamine; N-acetylneuraminate; L-alanyl-L-aspartate; L-alanyl-L-glutamine; L-alanyl-L-glutamate; L-alanylglycine; L-alanyl-L-histidine; L-alanyl-L-leucine; L-alanyl-L-threonine; Arbutin; L-asparagine; benzoate; Benzamide; calcium(2+); Cadmium; L-cysteinylglycine; Chloride; Carbon dioxide; Co2+; Core 2; Core 3; Core 4; Core 5; Core 6; Core 7; Core 8; Cu2+; disialyl-T antigen; Ethanol; F1alpha; Fe2+; Fe3+; Ferrichrome; Folate; Formate; D-Fructose; L-fucose; D-Galactose; galactitol; D-Glucosamine; D-glucose; L-glutamate; Glycyl-L-asparagine; Glycyl-L-aspartate; Glycerol; Gly-Cys; Glycyl-L-glutamine; Glycyl-L-glutamate; Glycylleucine; Glycyl-L-methionine; Glycylphenylalanine; Glycylproline; Glycyl-L-tyrosine; GlcNAc-alpha-1,4-Core 1; GlcNAc-alpha-1,4-Core 2; proton; Water; Hg2+; Indole; potassium; D-lactate; L-lysine; Maltose; D-Mannose; L-methionine; L-methionyl-L-alanine; magnesium; Mn2+; D-Mannitol; Menaquinone 8; Nicotinate; Ammonium; O2; Lead; L-phenylalanine; Protoheme; hydrogenphosphate; Propionate; Diphosphate; sialyl-T antigen; sialyl-Tn antigen; Salicin; D-glucitol; L-serine; sulfate; Spermidine; Succinate; Sucrose; 5,6,7,8-Tetrahydrofolate; L-threonine; Trehalose; uracil; Zinc.
Boundary reactions, cytosol, both ways: Produced biomass.